Histidine metabolism in Pseudomonas fluorescens
Subsystem of Pseudomonas_fluorescens_SBW25_SEED_model (auz107/DS_Lab), a genome-scale metabolic model of Pseudomonas fluorescens. It holds 16 reactions and 22 genes.
The model file names no subsystems; reactions are grouped by the subsystem or pathway that their identifiers have in BiGG, VMH, KEGG or MetaCyc, so a group may be only a fragment of its pathway.

1. L-Histidinol-phosphate phosphohydrolase, EC 3.1.3.15
   H2O + L-histidinol-phosphate => L-Histidinol + H+ + Phosphate  (cytosol_0)
   Genes: kb|g.392.peg.1605

2. L-Histidinol:NAD+ oxidoreductase, EC 1.1.1.23
   L-Histidinol + NAD <=> L-Histidinal + H+ + NADH  (cytosol_0)
   Genes: kb|g.392.peg.355 or kb|g.392.peg.1994

3. L-Histidinal:NAD+ oxidoreductase, EC 1.1.1.23
   L-Histidinal + H2O + NAD => 2 H+ + L-Histidine + NADH  (cytosol_0)
   Genes: kb|g.392.peg.355 or kb|g.392.peg.1994

4. L-Histidine ammonia-lyase, EC 4.3.1.3
   L-Histidine => NH3 + Urocanate  (cytosol_0)
   Genes: kb|g.392.peg.5133 or kb|g.392.peg.5812

5. 4,5-Dihydro-4-oxo-5-imidazolepropanoate hydro-lyase, EC 4.2.1.49
   4-Imidazolone-5-propanoate <=> H2O + Urocanate  (cytosol_0)
   Genes: kb|g.392.peg.5044

6. Imidazole acetaldehyde:NAD+ oxidoreductase, EC 1.2.1.3
   Imidazole acetaldehyde + H2O + NAD => 2 H+ + NADH + 4-Imidazoleacetate  (cytosol_0)
   Genes: kb|g.392.peg.5489 or kb|g.392.peg.3242 or kb|g.392.peg.840 or kb|g.392.peg.1565

7. 4-imidazolone-5-propanoate amidohydrolase, EC 3.5.2.7
   H2O + 4-Imidazolone-5-propanoate => N-Formimino-L-glutamate  (cytosol_0)
   Genes: kb|g.392.peg.5032

8. N-Formimino-L-glutamate iminohydrolase, EC 3.5.3.13
   N-Formimino-L-glutamate + H2O <=> NH3 + N-Formyl-L-glutamate  (cytosol_0)
   Genes: kb|g.392.peg.5901

9. N-Formyl-L-glutamate amidohydrolase, EC 3.5.1.68
   H2O + N-Formyl-L-glutamate <=> L-Glutamate + Formate  (cytosol_0)
   Genes: kb|g.392.peg.5590

10. 5-Amino-2-oxopentanoate:2-oxoglutarate aminotransferase, EC 2.6.1.9
   L-histidinol-phosphate + 2-Oxoglutarate <=> imidazole acetol-phosphate + L-Glutamate  (cytosol_0)
   Genes: kb|g.392.peg.772 and kb|g.392.peg.628

11. 1-(5-Phospho-D-ribosyl)-ATP:pyrophosphate phosphoribosyl-transferase, EC 2.4.2.17
   ATP + PRPP => PPi + Phosphoribosyl-ATP  (cytosol_0)
   Genes: kb|g.392.peg.495 and kb|g.392.peg.5663

12. Phosphoribosyl-ATP pyrophosphohydrolase, EC 3.6.1.31
   H2O + Phosphoribosyl-ATP => Phosphoribosyl-AMP + PPi  (cytosol_0)
   Genes: kb|g.392.peg.5012 and kb|g.392.peg.5740

13. 1-(5-phospho-D-ribosyl)-AMP 1,6-hydrolase, EC 3.5.4.19
   H2O + Phosphoribosyl-AMP <=> phosphoribosylformiminoaicar-phosphate  (cytosol_0)
   Genes: kb|g.392.peg.5012 and kb|g.392.peg.5740

14. N-(5'-Phospho-D-ribosylformimino)-5-amino-1-, EC 5.3.1.16
   phosphoribosylformiminoaicar-phosphate <=> phosphoribulosylformimino-AICAR-phosphate  (cytosol_0)
   Genes: kb|g.392.peg.5262

15. Imidazole-glycerol-3-phosphate synthase, EC 2.4.2.-, 4.1.3.-, 4.3.2.10
   phosphoribulosylformimino-AICAR-phosphate + L-Glutamine => H+ + AICAR + L-Glutamate + D-erythro-imidazol-glycerol-phosphate  (cytosol_0)
   Genes: unknown gene and kb|g.392.peg.5936

16. D-erythro-1-(Imidazol-4-yl)glycerol 3-phosphate hydro-lyase, EC 4.2.1.19
   D-erythro-imidazol-glycerol-phosphate => imidazole acetol-phosphate + H2O  (cytosol_0)
   Genes: kb|g.392.peg.5068